Lcrispatus_draftGEM_v4 (V-Varga/Vaginomics__GEMs_MCMM): Terpenoid backbone biosynthesis
Organism: an organism or community that the file does not name
14 reactions and 20 genes.

- 2 NAD + CoA + R Mevalonate <=> 2 NADH + 2 H + S 3 Hydroxy 3 methylglutaryl CoA in the system. R Mevalonate NAD oxidoreductase CoA acetylating (EC 1.1.1.88), encoded by LCRIS_00631 or Lcrispatus_WP_158181764.1. Rhea 14836; KEGG R02081. Included by getKEGGModelForOrganism (without HMMs)
- CoA + S 3 Hydroxy 3 methylglutaryl CoA <=> H2O + Acetyl_CoA + Acetoacetyl_CoA in the system. acetyl CoA acetoacetyl CoA C acetyltransferase thioester hydrolysing carboxymethyl forming (EC 2.3.3.10), encoded by LCRIS_00632 or Lcrispatus_WP_158181765.1. Rhea 10191; KEGG R01978. Included by getKEGGModelForOrganism (without HMMs)
- 2 Acetyl_CoA <=> CoA + Acetoacetyl_CoA in the system. acetyl CoA acetyl CoA C acetyltransferase (EC 2.3.1.16, 2.3.1.9), encoded by LCRIS_00630 or Lcrispatus_WP_158181763.1. Rhea 21039; KEGG R00238. Included by getKEGGModelForOrganism (without HMMs)
- ATP + R Mevalonate <=> ADP + R 5 Phosphomevalonate in the system. ATP R mevalonate 5 phosphotransferase (EC 2.7.1.36), encoded by LCRIS_01174 or Lcrispatus_WP_158181912.1. Rhea 17068; KEGG R02245. Included by getKEGGModelForOrganism (without HMMs)
- ATP + R 5 Phosphomevalonate <=> ADP + R 5 Diphosphomevalonate in the system. ATP R 5 phosphomevalonate phosphotransferase (EC 2.7.4.2), encoded by LCRIS_01177 or Lcrispatus_WP_158181913.1. Rhea 16344; KEGG R03245. Included by getKEGGModelForOrganism (without HMMs)
- ATP + R 5 Diphosphomevalonate <=> ADP + Orthophosphate + CO2 + Isopentenyl_diphosphate in the system. ATP R 5 diphosphomevalonate carboxy lyase adding ATP isopentenyl diphosphate forming (EC 4.1.1.33), encoded by LCRIS_01176 or Lcrispatus_WP_013086410.1. Rhea 23735; KEGG R01121. Included by getKEGGModelForOrganism (without HMMs)
- Isopentenyl_diphosphate <=> Dimethylallyl_diphosphate in the system. isopentenyl diphosphate Delta3 Delta2 isomerase (EC 5.3.3.2), encoded by LCRIS_01178. Rhea 23287; KEGG R01123. Included by getKEGGModelForOrganism (without HMMs)
- Isopentenyl_diphosphate + Dimethylallyl_diphosphate <=> Diphosphate + Geranyl_diphosphate in the system. Dimethylallyl diphosphate isopentenyl diphosphate dimethylallyltranstransferase (EC 2.5.1.1), encoded by LCRIS_01338 or Lcrispatus_WP_089149823.1 or Lcrispatus_WP_158182072.1. Rhea 22411; KEGG R01658. Included by getKEGGModelForOrganism (without HMMs)
- Isopentenyl_diphosphate + Geranyl_diphosphate <=> Diphosphate + trans trans Farnesyl diphosphate in the system. Geranyl diphosphate isopentenyl diphosphate geranyltrans transferase (EC 2.5.1.10), encoded by LCRIS_01338 or Lcrispatus_WP_089149823.1 or Lcrispatus_WP_158182072.1. Rhea 19364; KEGG R02003. Included by getKEGGModelForOrganism (without HMMs)
- Isopentenyl_diphosphate + trans trans Farnesyl diphosphate <=> Diphosphate + Geranylgeranyl_diphosphate in the system. trans trans Farnesyl diphosphate isopentenyl diphosphate farnesyltranstransferase (EC 2.5.1.29), encoded by LCRIS_01338 or Lcrispatus_WP_089149823.1 or Lcrispatus_WP_158182072.1. Rhea 17656; KEGG R02061. Included by getKEGGModelForOrganism (without HMMs)
- 8 Isopentenyl_diphosphate + trans trans Farnesyl diphosphate <=> 8 Diphosphate + di trans poly cis Undecaprenyl diphosphate in the system. 2E 6E farnesyl diphosphate isopentenyl diphosphate cistransferase adding 8 isopentenyl units (EC 2.5.1.31), encoded by LCRIS_01281 or Lcrispatus_WP_005719282.1. Rhea 27554; KEGG R06447. Included by getKEGGModelForOrganism (without HMMs)
- 4 Isopentenyl_diphosphate + trans trans Farnesyl diphosphate <=> 4 Diphosphate + all trans Heptaprenyl diphosphate in the system. 2E 6E farnesyl diphosphate isopentenyl diphosphate farnesyltranstransferase adding 4 isopentenyl units (EC 2.5.1.30), encoded by Lcrispatus_WP_158182072.1. Rhea 27797; KEGG R09247. Included by getKEGGModelForOrganism (using HMMs)
- 5 Isopentenyl_diphosphate + trans trans Farnesyl diphosphate <=> 5 Diphosphate + all trans Octaprenyl diphosphate in the system. 2E 6E farnesyl diphosphate isopentenyl diphosphate farnesyltranstransferase adding 5 isopentenyl units (EC 2.5.1.90), encoded by Lcrispatus_WP_158182072.1. Rhea 27801; KEGG R09248. Included by getKEGGModelForOrganism (using HMMs)
- Pyruvate + D Glyceraldehyde 3 phosphate <=> CO2 + 1 Deoxy D xylulose 5 phosphate in the system. 1 Deoxy D xylulose 5 phosphate pyruvate lyase carboxylating (EC 2.2.1.7), encoded by LCRIS_00355 or Lcrispatus_WP_158181709.1. Rhea 12608; KEGG R05636. Included by getKEGGModelForOrganism (without HMMs)